Organism: Bos taurus
Category: Metabolic

Summary:
A triglyceride (TG, triacylglycerol, TAG, or triacylglyceride) is an ester derived from glycerol and three fatty acids. Triglycerides are the main constituents of body fat in humans and other animals, as well as vegetable fat. They are also present in the blood to enable the bidirectional transference of adipose fat and blood glucose from the liver, and are a major component of human skin oils (Wikipedia). De novo biosynthesis of triglycerides is also known as the phosphatidic acid pathway, and it is mainly associated with the liver and adipose tissue. All membrane-localized enzymes are coloured dark green in the image. First, dihydroxyacetone phosphate (or glycerone phosphate) from glycolysis is used by the cytosolic enzyme glycerol-3-phosphate dehydrogenase [NAD(+)] to synthesize sn-glycerol 3-phosphate. Second, the mitochondrial outer membrane enzyme glycerol-3-phosphate acyltransferase esterifies an acyl-group to the sn-1 position of sn-glycerol 3-phosphate to form 1-acyl-sn-glycerol 3-phosphate (lysophosphatidic acid or LPA). The next three steps are localized to the endoplasmic reticulum membrane. The enzyme 1-acyl-sn-glycerol-3-phosphate acyltransferase converts LPA into phosphatidic acid (1,2-diacyl-sn-glycerol 3-phosphate) by esterifying an acyl-group to the sn-2 position of the glycerol backbone. Next, magnesium-dependent phosphatidate phosphatase catalyzes the conversion of phosphatidic acid into diacylglycerol. Last, the enzyme diacylglycerol O-acyltransferase synthesizes triacylglycerol from diacylglycerol and a fatty acyl-CoA.

Reactions:
1. NADH + Dihydroxyacetone phosphate + Hydrogen Ion => NAD + Glycerol 3-phosphate; catalyst: Glycerol-3-phosphate dehydrogenase [NAD(+)], cytoplasmic (GPD1)
2. Myristoleoyl-CoA + Glycerol 3-phosphate => Coenzyme A + LPA(14:1(9Z)/0:0); catalyst: Dihydroxyacetone phosphate acyltransferase (GNPAT)
3. Transport: LPA(14:1(9Z)/0:0) [Mitochondrial Outer Membrane] => LPA(14:1(9Z)/0:0) [Endoplasmic Reticulum Membrane]
4. Eicosanoyl-CoA + LPA(14:1(9Z)/0:0) => Coenzyme A + PA(14:1(9Z)/20:0); catalyst: 1-acyl-sn-glycerol-3-phosphate acyltransferase alpha (AGPAT1)
5. PA(14:1(9Z)/20:0) + Water => DG(14:1(9Z)/20:0/0:0) + Phosphate; catalyst: Lipin 1 (LPIN1)
6. DG(14:1(9Z)/20:0/0:0) + Dihomo-gamma-Linolenoyl-CoA => Coenzyme A + TG(14:1(9Z)/20:0/20:3(8Z,11Z,14Z)); catalyst: Diacylglycerol O-acyltransferase 1 (DGAT1)

Linked pathways:
Glycolysis via Dihydroxyacetone phosphate

Proteins:
Glycerol-3-phosphate dehydrogenase [NAD(+)], cytoplasmic (GPD1, Q5EA88); Dihydroxyacetone phosphate acyltransferase (GNPAT, A4IF87); Lipin 1 (LPIN1, E1BPE8); Diacylglycerol O-acyltransferase 1 (DGAT1, Q8MK44); 1-acyl-sn-glycerol-3-phosphate acyltransferase alpha (AGPAT1, Q95JH2)

Metabolites:
Coenzyme A; DG(14:1(9Z)/20:0/0:0); Dihomo-gamma-Linolenoyl-CoA; Dihydroxyacetone phosphate; Eicosanoyl-CoA; Glycerol 3-phosphate; Hydrogen Ion; LPA(14:1(9Z)/0:0); Myristoleoyl-CoA; NAD; NADH; PA(14:1(9Z)/20:0); Phosphate; TG(14:1(9Z)/20:0/20:3(8Z,11Z,14Z)); Water

Pathway: De Novo Triacylglycerol Biosynthesis TG(14:1(9Z)/20:0/20:3(8Z,11Z,14Z)) (SMP0073344, PW074360)